One subsystem of bin15_SPAdes_re-assembly_contigs.fa_assembly.RAST.mdl (vicru93/Community-scale-metabolic-modelling-in-AD), a genome-scale metabolic model of an organism or community that the file does not name: 6 reactions and 12 genes.
The model file names no subsystems; reactions are grouped by the subsystem or pathway that their identifiers have in BiGG, VMH, KEGG or MetaCyc, so a group may be only a fragment of its pathway.

- Oxaloacetate + H+ -> CO2 + Pyruvate in the cytosol. oxaloacetate carboxy-lyase (pyruvate-forming) (EC 1.1.1.38, 1.1.1.40, 4.1.1.112, 4.1.1.3), encoded by bin15_SPAdes_re-assembly_contigs.fa_assembly.RAST.CDS.492_mRNA and bin15_SPAdes_re-assembly_contigs.fa_assembly.RAST.CDS.492.
- NAD + D-Lactate <-> NADH + Pyruvate + H+ in the cytosol. (R)-Lactate:NAD+ oxidoreductase (EC 1.1.1.28), encoded by bin15_SPAdes_re-assembly_contigs.fa_assembly.RAST.CDS.878 and bin15_SPAdes_re-assembly_contigs.fa_assembly.RAST.CDS.878_mRNA.
- ATP + Phosphate + Pyruvate -> PPi + AMP + Phosphoenolpyruvate + 2 H+ in the cytosol. ATP:pyruvate,phosphate phosphotransferase (EC 2.7.9.1), encoded by bin15_SPAdes_re-assembly_contigs.fa_assembly.RAST.CDS.675_mRNA and bin15_SPAdes_re-assembly_contigs.fa_assembly.RAST.CDS.675.
- NADP + L-Malate -> NADPH + CO2 + Pyruvate in the cytosol. (S)-Malate:NADP+ oxidoreductase(oxaloacetate-decarboxylating) (EC 1.1.1.40), encoded by bin15_SPAdes_re-assembly_contigs.fa_assembly.RAST.CDS.232_mRNA and bin15_SPAdes_re-assembly_contigs.fa_assembly.RAST.CDS.232.
- NAD + Dihydrolipoamide <-> NADH + H+ + Lipoamide in the cytosol. Dihydrolipoamide:NAD+ oxidoreductase (EC 1.8.1.4), encoded by bin15_SPAdes_re-assembly_contigs.fa_assembly.RAST.CDS.104_mRNA and bin15_SPAdes_re-assembly_contigs.fa_assembly.RAST.CDS.104.
- (R)-S-Lactoylglutathione <-> GSH + 2-Oxopropanal in the cytosol. (R)-S-Lactoylglutathione methylglyoxal-lyase (isomerizing) (EC 4.4.1.5), encoded by bin15_SPAdes_re-assembly_contigs.fa_assembly.RAST.CDS.584_mRNA and bin15_SPAdes_re-assembly_contigs.fa_assembly.RAST.CDS.584.

Subsystem: Pyruvate metabolism